Transport, periplasmatic in Escherichia coli 541 15 (part 5 of 6)
Subsystem of AGORA2 Escherichia coli 541 15, a genome-scale metabolic model of Escherichia coli 541 15, version 2.01. It holds 1150 reactions.

- D-Mannitol [periplasm] + Phosphoenolpyruvate [cytosol] -> D-Mannitol 1-phosphate [cytosol] + Pyruvate [cytosol]. mannitol transport via PEP:Pyr PTS, periplasmatic, no gene assigned.
- 3-(n-Morpholino)Propanesulfonic Acid [extracellular space] <-> 3-(n-Morpholino)Propanesulfonic Acid [periplasm]. 3-(n-Morpholino)Propanesulfonic Acid diffusion extracellular to periplasm, no gene assigned.
- ATP [cytosol] + Water [cytosol] + 3-(n-Morpholino)Propanesulfonic Acid [periplasm] -> ADP [cytosol] + proton [cytosol] + 3-(n-Morpholino)Propanesulfonic Acid [cytosol] + hydrogenphosphate [cytosol]. MOPS transport via ABC system, periplasmatic, no gene assigned.
- Menaquinone 7 [cytosol] -> Menaquinone 7 [periplasm]. Menaquinone 7 secretion, periplasmatic, no gene assigned.
- Menaquinone 7 [extracellular space] <-> Menaquinone 7 [periplasm]. Menaquinone 7 diffusion extracellular to periplasm, no gene assigned.
- Morphine 3-Glucuronide [extracellular space] <-> Morphine 3-Glucuronide [periplasm]. Morphine 3-Glucuronide diffusion extracellular to periplasm, no gene assigned.
- proton [periplasm] + Morphine 3-Glucuronide [periplasm] -> proton [cytosol] + Morphine 3-Glucuronide [cytosol]. Glucuronate transport in via proton symport Morphine 3-Glucuronide, periplasmatic, no gene assigned.
- Morphine 6-Glucuronide [extracellular space] <-> Morphine 6-Glucuronide [periplasm]. Morphine 6-Glucuronide diffusion extracellular to periplasm, no gene assigned.
- proton [periplasm] + Morphine 6-Glucuronide [periplasm] -> proton [cytosol] + Morphine 6-Glucuronide [cytosol]. Glucuronate transport in via proton symport Morphine 6-Glucuronide, periplasmatic, no gene assigned.
- Morphine [cytosol] -> Morphine [periplasm]. beta-glucuronidase reaction product export Morphine, periplasmatic, no gene assigned.
- Morphine [extracellular space] <-> Morphine [periplasm]. Morphine diffusion extracellular to periplasm, no gene assigned.
- methanesulfonate [extracellular space] <-> methanesulfonate [periplasm]. methanesulfonate diffusion extracellular to periplasm, no gene assigned.
- ATP [cytosol] + Water [cytosol] + methanesulfonate [periplasm] -> ADP [cytosol] + proton [cytosol] + methanesulfonate [cytosol] + hydrogenphosphate [cytosol]. methanesulfonate transport via ABC system (periplasm), periplasmatic, no gene assigned.
- 5-Methyltetrahydrofolate [cytosol] -> 5-Methyltetrahydrofolate [periplasm]. Transport of Thf, Extracellular , periplasmatic, no gene assigned.
- Metronidazole Beta-D-Glucuronide [extracellular space] <-> Metronidazole Beta-D-Glucuronide [periplasm]. Metronidazole Beta-D-Glucuronide diffusion extracellular to periplasm, no gene assigned.
- proton [periplasm] + Metronidazole Beta-D-Glucuronide [periplasm] -> proton [cytosol] + Metronidazole Beta-D-Glucuronide [cytosol]. Glucuronate transport in via proton symport Metronidazole Beta-D-Glucuronide, periplasmatic, no gene assigned.
- Metronidazole [cytosol] -> Metronidazole [periplasm]. beta-glucuronidase reaction product export Metronidazole, periplasmatic, no gene assigned.
- Metronidazole [extracellular space] <-> Metronidazole [periplasm]. Metronidazole diffusion extracellular to periplasm, no gene assigned.
- Sodium [extracellular space] <-> Sodium [periplasm]. Sodium diffusion extracellular to periplasm, no gene assigned.
- proton [cytosol] + Nicotinate [cytosol] <-> proton [periplasm] + Nicotinate [periplasm]. Nicotinic acid transport by proton symport reversible, periplasmatic, no gene assigned.
- Nicotinate [extracellular space] <-> Nicotinate [periplasm]. Nicotinate diffusion extracellular to periplasm, no gene assigned.
- proton [periplasm] + Sodium [cytosol] <-> proton [cytosol] + Sodium [periplasm]. Sodium Proton Antiporter (H:Na Is 1:1), periplasmatic, no gene assigned.
- proton [cytosol] + Nicotinamide [cytosol] <-> proton [periplasm] + Nicotinamide [periplasm]. Nicotinamide transport by proton symport reversible, periplasmatic, no gene assigned.
- Nicotinamide [extracellular space] <-> Nicotinamide [periplasm]. Nicotinamide diffusion extracellular to periplasm, no gene assigned.
- Nitrosochloramphenicol [extracellular space] <-> Nitrosochloramphenicol [periplasm]. Nitrosochloramphenicol diffusion extracellular to periplasm, no gene assigned.
- Ammonium [periplasm] <-> Ammonium [cytosol]. Transport of Ammonium ion, periplasmatic, no gene assigned.
- Ammonium [extracellular space] <-> Ammonium [periplasm]. Ammonium diffusion extracellular to periplasm, no gene assigned.
- NMN [extracellular space] <-> NMN [periplasm]. NMN diffusion extracellular to periplasm, no gene assigned.
- NMN [periplasm] -> NMN [cytosol]. NMN permease, periplasmatic, no gene assigned.
- Nitrite [extracellular space] <-> Nitrite [periplasm]. Nitrite diffusion extracellular to periplasm, no gene assigned.
- proton [periplasm] + Nitrite [periplasm] -> proton [cytosol] + Nitrite [cytosol]. nitrite transport in via proton symport, irreversible, periplasmatic, no gene assigned.
- Nitrite [cytosol] + Nitrate [periplasm] -> Nitrite [periplasm] + Nitrate [cytosol]. nitrate transport in via nitrite antiport, periplasmatic, no gene assigned.
- Nitrate [extracellular space] <-> Nitrate [periplasm]. Nitrate diffusion extracellular to periplasm, no gene assigned.
- ATP [cytosol] + Water [cytosol] + Nitrate [periplasm] -> ADP [cytosol] + proton [cytosol] + Nitrate [cytosol] + hydrogenphosphate [cytosol]. nitrate transport via ABC system, periplasmatic (EC 3.6.3.26), no gene assigned.
- proton [periplasm] + Nitrate [periplasm] -> proton [cytosol] + Nitrate [cytosol]. nitrate transport in via proton symport, periplasmatic, no gene assigned.
- Nisoldipine (M5) Glucuronide [extracellular space] <-> Nisoldipine (M5) Glucuronide [periplasm]. Nisoldipine (M5) Glucuronide diffusion extracellular to periplasm, no gene assigned.
- proton [periplasm] + Nisoldipine (M5) Glucuronide [periplasm] -> proton [cytosol] + Nisoldipine (M5) Glucuronide [cytosol]. Glucuronate transport in via proton symport Nisoldipine (M5) Glucuronide, periplasmatic, no gene assigned.
- Nisoldipine (M5) [cytosol] -> Nisoldipine (M5) [periplasm]. beta-glucuronidase reaction product export Nisoldipine (M5), periplasmatic, no gene assigned.
- Nisoldipine (M5) [extracellular space] <-> Nisoldipine (M5) [periplasm]. Nisoldipine (M5) diffusion extracellular to periplasm, no gene assigned.
- Norverapamil Glucuronide [extracellular space] <-> Norverapamil Glucuronide [periplasm]. Norverapamil Glucuronide diffusion extracellular to periplasm, no gene assigned.
- proton [periplasm] + Norverapamil Glucuronide [periplasm] -> proton [cytosol] + Norverapamil Glucuronide [cytosol]. Glucuronate transport in via proton symport Norverapamil Glucuronide, periplasmatic, no gene assigned.
- Norverapamil [extracellular space] <-> Norverapamil [periplasm]. Norverapamil diffusion extracellular to periplasm, no gene assigned.
- Nitrazepam, Benzalin, Neozepam [extracellular space] <-> Nitrazepam, Benzalin, Neozepam [periplasm]. Nitrazepam, Benzalin, Neozepam diffusion extracellular to periplasm, no gene assigned.
- N-Hydroxylated Phenacetin Glucuronide [extracellular space] <-> N-Hydroxylated Phenacetin Glucuronide [periplasm]. N-Hydroxylated Phenacetin Glucuronide diffusion extracellular to periplasm, no gene assigned.
- N-Hydroxylated Phenacetin Glucuronide [periplasm] + proton [periplasm] -> N-Hydroxylated Phenacetin Glucuronide [cytosol] + proton [cytosol]. Glucuronate transport in via proton symport N-Hydroxylated Phenacetin Glucuronide, periplasmatic, no gene assigned.
- N-Hydroxylated Phenacetin [cytosol] -> N-Hydroxylated Phenacetin [periplasm]. beta-glucuronidase reaction product export N-Hydroxylated Phenacetin, periplasmatic, no gene assigned.
- N-Hydroxylated Phenacetin [extracellular space] <-> N-Hydroxylated Phenacetin [periplasm]. N-Hydroxylated Phenacetin diffusion extracellular to periplasm, no gene assigned.
- O2 [periplasm] -> O2 [cytosol]. O2 transport in via diffusion, periplasmatic, no gene assigned.
- O2 [extracellular space] <-> O2 [periplasm]. O2 diffusion extracellular to periplasm, no gene assigned.
- octadecanoate (n-C18:0) [extracellular space] <-> octadecanoate (n-C18:0) [periplasm]. octadecanoate (n-C18:0) diffusion extracellular to periplasm, no gene assigned.
- proton [periplasm] + octadecanoate (n-C18:0) [periplasm] -> proton [cytosol] + octadecanoate (n-C18:0) [cytosol]. Octadecanoate transport via proton symport, periplasmatic, no gene assigned.
- O-Desmethylepigalantamine Glucuronide [extracellular space] <-> O-Desmethylepigalantamine Glucuronide [periplasm]. O-Desmethylepigalantamine Glucuronide diffusion extracellular to periplasm, no gene assigned.
- proton [periplasm] + O-Desmethylepigalantamine Glucuronide [periplasm] -> proton [cytosol] + O-Desmethylepigalantamine Glucuronide [cytosol]. Glucuronate transport in via proton symport O-Desmethylepigalantamine Glucuronide, periplasmatic, no gene assigned.
- O-Desmethylepigalantamine [cytosol] -> O-Desmethylepigalantamine [periplasm]. beta-glucuronidase reaction product export O-Desmethylepigalantamine, periplasmatic, no gene assigned.
- O-Desmethylepigalantamine [extracellular space] <-> O-Desmethylepigalantamine [periplasm]. O-Desmethylepigalantamine diffusion extracellular to periplasm, no gene assigned.
- O-Desmethylgalantamine Glucuronide [extracellular space] <-> O-Desmethylgalantamine Glucuronide [periplasm]. O-Desmethylgalantamine Glucuronide diffusion extracellular to periplasm, no gene assigned.
- proton [periplasm] + O-Desmethylgalantamine Glucuronide [periplasm] -> proton [cytosol] + O-Desmethylgalantamine Glucuronide [cytosol]. Glucuronate transport in via proton symport O-Desmethylgalantamine Glucuronide, periplasmatic, no gene assigned.
- O-Desmethylgalantamine [cytosol] -> O-Desmethylgalantamine [periplasm]. beta-glucuronidase reaction product export O-Desmethylgalantamine, periplasmatic, no gene assigned.
- O-Desmethylgalantamine [extracellular space] <-> O-Desmethylgalantamine [periplasm]. O-Desmethylgalantamine diffusion extracellular to periplasm, no gene assigned.
- Etravarine Monohydroxylated Glucuronide (M7) [extracellular space] <-> Etravarine Monohydroxylated Glucuronide (M7) [periplasm]. Etravarine Monohydroxylated Glucuronide (M7) diffusion extracellular to periplasm, no gene assigned.
- proton [periplasm] + Etravarine Monohydroxylated Glucuronide (M7) [periplasm] -> proton [cytosol] + Etravarine Monohydroxylated Glucuronide (M7) [cytosol]. Glucuronate transport in via proton symport Etravarine Monohydroxylated Glucuronide (M7), periplasmatic, no gene assigned.
- Etravarine Monohydroxylated (M1, M2, M3) [cytosol] -> Etravarine Monohydroxylated (M1, M2, M3) [periplasm]. beta-glucuronidase reaction product export Etravarine Monohydroxylated (M1  M2  M3), periplasmatic, no gene assigned.
- Etravarine Monohydroxylated (M1, M2, M3) [extracellular space] <-> Etravarine Monohydroxylated (M1, M2, M3) [periplasm]. Etravarine Monohydroxylated (M1, M2, M3) diffusion extracellular to periplasm, no gene assigned.
- Phenobarbital O-Glucuronide [extracellular space] <-> Phenobarbital O-Glucuronide [periplasm]. Phenobarbital O-Glucuronide diffusion extracellular to periplasm, no gene assigned.
- proton [periplasm] + Phenobarbital O-Glucuronide [periplasm] -> proton [cytosol] + Phenobarbital O-Glucuronide [cytosol]. Glucuronate transport in via proton symport Phenobarbital O-Glucuronide, periplasmatic, no gene assigned.
- P-Hydroxyphenobarbital [cytosol] -> P-Hydroxyphenobarbital [periplasm]. beta-glucuronidase reaction product export P-Hydroxyphenobarbital, periplasmatic, no gene assigned.
- P-Hydroxyphenobarbital [extracellular space] <-> P-Hydroxyphenobarbital [periplasm]. P-Hydroxyphenobarbital diffusion extracellular to periplasm, no gene assigned.
- oxalate(2-) [cytosol] -> oxalate(2-) [periplasm]. Oxalate secretion by diffusion, periplasmatic, no gene assigned.
- oxalate(2-) [extracellular space] <-> oxalate(2-) [periplasm]. oxalate(2-) diffusion extracellular to periplasm, no gene assigned.
- phenylacetate [extracellular space] <-> phenylacetate [periplasm]. phenylacetate diffusion extracellular to periplasm, no gene assigned.
- proton [periplasm] + phenylacetate [periplasm] <-> proton [cytosol] + phenylacetate [cytosol]. phenylacetate transport in via proton symporter, periplasmatic, no gene assigned.
- Lead [extracellular space] <-> Lead [periplasm]. Lead diffusion extracellular to periplasm, no gene assigned.
- ATP [cytosol] + Water [cytosol] + Lead [cytosol] -> ADP [cytosol] + proton [cytosol] + Lead [periplasm] + hydrogenphosphate [cytosol]. Lead (Pb+2) ABC transporter, periplasmatic, no gene assigned.
- p-Cresol [extracellular space] <-> p-Cresol [periplasm]. p-Cresol diffusion extracellular to periplasm, no gene assigned.
- proton [periplasm] + p-Cresol [periplasm] <-> proton [cytosol] + p-Cresol [cytosol]. p-cresol transport via proton symport, periplasmatic, no gene assigned.
- Protoheme [extracellular space] <-> Protoheme [periplasm]. Protoheme diffusion extracellular to periplasm, no gene assigned.
- ATP [cytosol] + Water [cytosol] + Protoheme [periplasm] -> ADP [cytosol] + proton [cytosol] + Protoheme [cytosol] + hydrogenphosphate [cytosol]. Heme transport via ABC system, periplasmatic, no gene assigned.
- L-phenylalanine [extracellular space] <-> L-phenylalanine [periplasm]. L-phenylalanine diffusion extracellular to periplasm, no gene assigned.
- proton [periplasm] + L-phenylalanine [periplasm] -> proton [cytosol] + L-phenylalanine [cytosol]. L-phenylalanine transport via proton symport, periplasmatic, no gene assigned.
- L-phenylalanine [periplasm] <-> L-phenylalanine [cytosol]. Transport of L-Phenylalanine  via Diffusion, periplasmatic, no gene assigned.
- 3-(3-Hydroxyphenyl)Propionate Glucuronide [extracellular space] <-> 3-(3-Hydroxyphenyl)Propionate Glucuronide [periplasm]. 3-(3-Hydroxyphenyl)Propionate Glucuronide diffusion extracellular to periplasm, no gene assigned.
- proton [periplasm] + 3-(3-Hydroxyphenyl)Propionate Glucuronide [periplasm] -> proton [cytosol] + 3-(3-Hydroxyphenyl)Propionate Glucuronide [cytosol]. Glucuronate transport in via proton symport 3-(3-Hydroxyphenyl)Propionate Glucuronide, periplasmatic, no gene assigned.
- p-hydroxyphenylpropionic acid [cytosol] -> p-hydroxyphenylpropionic acid [periplasm]. beta-glucuronidase reaction product export 3-(3-hydroxyphenyl)propionate, periplasmatic, no gene assigned.
- p-hydroxyphenylpropionic acid [extracellular space] <-> p-hydroxyphenylpropionic acid [periplasm]. p-hydroxyphenylpropionic acid diffusion extracellular to periplasm, no gene assigned.
- Phenacetin Glucuronide [extracellular space] <-> Phenacetin Glucuronide [periplasm]. Phenacetin Glucuronide diffusion extracellular to periplasm, no gene assigned.
- proton [periplasm] + Phenacetin Glucuronide [periplasm] -> proton [cytosol] + Phenacetin Glucuronide [cytosol]. Glucuronate transport in via proton symport Phenacetin Glucuronide, periplasmatic, no gene assigned.
- Pimelate [extracellular space] <-> Pimelate [periplasm]. Pimelate diffusion extracellular to periplasm, no gene assigned.
- Pimelate [periplasm] <-> Pimelate [cytosol]. pimelate transport via diffusion, reversible, periplasmatic, no gene assigned.
- ATP [cytosol] + Water [cytosol] + hydrogenphosphate [periplasm] -> ADP [cytosol] + proton [cytosol] + 2 hydrogenphosphate [cytosol]. phosphate transport via ABC system, periplasmatic, no gene assigned.
- proton [periplasm] + hydrogenphosphate [periplasm] -> proton [cytosol] + hydrogenphosphate [cytosol]. PIt6b irreversible, periplasmatic, no gene assigned.
- 3 Sodium [periplasm] + hydrogenphosphate [periplasm] -> 3 Sodium [cytosol] + hydrogenphosphate [cytosol]. PIt7ir, periplasmatic, no gene assigned.
- hydrogenphosphate [extracellular space] <-> hydrogenphosphate [periplasm]. hydrogenphosphate diffusion extracellular to periplasm, no gene assigned.
- (R)-Pantothenate [extracellular space] <-> (R)-Pantothenate [periplasm]. (R)-Pantothenate diffusion extracellular to periplasm, no gene assigned.
- Sodium [periplasm] + (R)-Pantothenate [periplasm] -> Sodium [cytosol] + (R)-Pantothenate [cytosol]. Pantothenate sodium symporter, periplasmatic, no gene assigned.
- proton [cytosol] + Propionate [cytosol] <-> proton [periplasm] + Propionate [periplasm]. Propionate transport via proton symport reversible, periplasmatic, no gene assigned.
- Propionate [extracellular space] <-> Propionate [periplasm]. propionate diffusion extracellular to periplasm, no gene assigned.
- Diphosphate [cytosol] -> Diphosphate [periplasm]. Diphosphate exporter, periplasmatic, no gene assigned.
- Diphosphate [extracellular space] <-> Diphosphate [periplasm]. Diphosphate diffusion extracellular to periplasm, no gene assigned.
- Phenylpropanoate [extracellular space] <-> Phenylpropanoate [periplasm]. Phenylpropanoate diffusion extracellular to periplasm, no gene assigned.
- proton [periplasm] + Phenylpropanoate [periplasm] <-> proton [cytosol] + Phenylpropanoate [cytosol]. 3-phenylpropionate transport via proton symport, reversible, periplasmatic, no gene assigned.
- Probenecid Acyl Beta-D-Glucuronide [extracellular space] <-> Probenecid Acyl Beta-D-Glucuronide [periplasm]. Probenecid Acyl Beta-D-Glucuronide diffusion extracellular to periplasm, no gene assigned.
- proton [periplasm] + Probenecid Acyl Beta-D-Glucuronide [periplasm] -> proton [cytosol] + Probenecid Acyl Beta-D-Glucuronide [cytosol]. Glucuronate transport in via proton symport Probenecid Acyl Beta-D-Glucuronide, periplasmatic, no gene assigned.
- Probenecid [cytosol] -> Probenecid [periplasm]. beta-glucuronidase reaction product export Probenecid, periplasmatic, no gene assigned.
- Probenecid [extracellular space] <-> Probenecid [periplasm]. Probenecid diffusion extracellular to periplasm, no gene assigned.
- Prontosil Glucuronide [extracellular space] <-> Prontosil Glucuronide [periplasm]. Prontosil Glucuronide diffusion extracellular to periplasm, no gene assigned.
- proton [periplasm] + Prontosil Glucuronide [periplasm] -> proton [cytosol] + Prontosil Glucuronide [cytosol]. Glucuronate transport in via proton symport Prontosil Glucuronide, periplasmatic, no gene assigned.
- Prontosil [cytosol] -> Prontosil [periplasm]. beta-glucuronidase reaction product export Prontosil, periplasmatic, no gene assigned.
- Prontosil [extracellular space] <-> Prontosil [periplasm]. Prontosil diffusion extracellular to periplasm, no gene assigned.
- Propranolol Glucuronide [extracellular space] <-> Propranolol Glucuronide [periplasm]. Propranolol Glucuronide diffusion extracellular to periplasm, no gene assigned.
- proton [periplasm] + Propranolol Glucuronide [periplasm] -> proton [cytosol] + Propranolol Glucuronide [cytosol]. Glucuronate transport in via proton symport Propranolol Glucuronide, periplasmatic, no gene assigned.
- Propranolol [cytosol] -> Propranolol [periplasm]. beta-glucuronidase reaction product export Propranolol, periplasmatic, no gene assigned.
- Propranolol [extracellular space] <-> Propranolol [periplasm]. Propranolol diffusion extracellular to periplasm, no gene assigned.
- L-proline [extracellular space] <-> L-proline [periplasm]. L-proline diffusion extracellular to periplasm, no gene assigned.
- L-proline [periplasm] <-> L-proline [cytosol]. Transport of Proline via Pat4, periplasmatic, no gene assigned.
- ATP [cytosol] + Water [cytosol] + L-proline [periplasm] -> ADP [cytosol] + proton [cytosol] + hydrogenphosphate [cytosol] + L-proline [cytosol]. L-proline transport via ABC system, periplasmatic, no gene assigned.
- proton [periplasm] + L-proline [periplasm] -> proton [cytosol] + L-proline [cytosol]. L proline transport in via proton symport, periplasmatic, no gene assigned.
- Sodium [periplasm] + L-proline [periplasm] -> Sodium [cytosol] + L-proline [cytosol]. Na+/Proline-L Symporter, periplasmatic, no gene assigned.
- Paroxetine Mii Glucuronide [extracellular space] <-> Paroxetine Mii Glucuronide [periplasm]. Paroxetine Mii Glucuronide diffusion extracellular to periplasm, no gene assigned.
- proton [periplasm] + Paroxetine Mii Glucuronide [periplasm] -> proton [cytosol] + Paroxetine Mii Glucuronide [cytosol]. Glucuronate transport in via proton symport Paroxetine Mii Glucuronide, periplasmatic, no gene assigned.
- Paroxetine Mii [cytosol] -> Paroxetine Mii [periplasm]. beta-glucuronidase reaction product export Paroxetine Mii, periplasmatic, no gene assigned.
- Paroxetine Mii [extracellular space] <-> Paroxetine Mii [periplasm]. Paroxetine Mii diffusion extracellular to periplasm, no gene assigned.
- Paroxetine Mi Glucuronide [extracellular space] <-> Paroxetine Mi Glucuronide [periplasm]. Paroxetine Mi Glucuronide diffusion extracellular to periplasm, no gene assigned.
- proton [periplasm] + Paroxetine Mi Glucuronide [periplasm] -> proton [cytosol] + Paroxetine Mi Glucuronide [cytosol]. Glucuronate transport in via proton symport Paroxetine Mi Glucuronide, periplasmatic, no gene assigned.
- Paroxetine Mi [cytosol] -> Paroxetine Mi [periplasm]. beta-glucuronidase reaction product export Paroxetine Mi, periplasmatic, no gene assigned.
- Paroxetine Mi [extracellular space] <-> Paroxetine Mi [periplasm]. Paroxetine Mi diffusion extracellular to periplasm, no gene assigned.
- pitavastatin-glucuronide [extracellular space] <-> pitavastatin-glucuronide [periplasm]. pitavastatin-glucuronide diffusion extracellular to periplasm, no gene assigned.
- proton [periplasm] + pitavastatin-glucuronide [periplasm] -> proton [cytosol] + pitavastatin-glucuronide [cytosol]. Glucuronate transport in via proton symport pitavastatin-glucuronide, periplasmatic, no gene assigned.
- pitavastatin [cytosol] -> pitavastatin [periplasm]. beta-glucuronidase reaction product export pitavastatin, periplasmatic, no gene assigned.
- pitavastatin [extracellular space] <-> pitavastatin [periplasm]. pitavastatin diffusion extracellular to periplasm, no gene assigned.
- pravastatin glucuronide [extracellular space] <-> pravastatin glucuronide [periplasm]. pravastatin glucuronide diffusion extracellular to periplasm, no gene assigned.
- proton [periplasm] + pravastatin glucuronide [periplasm] -> proton [cytosol] + pravastatin glucuronide [cytosol]. Glucuronate transport in via proton symport pravastatin glucuronide, periplasmatic, no gene assigned.
- pravastatin [cytosol] -> pravastatin [periplasm]. beta-glucuronidase reaction product export pravastatin, periplasmatic, no gene assigned.
- pravastatin [extracellular space] <-> pravastatin [periplasm]. pravastatin diffusion extracellular to periplasm, no gene assigned.
- Pyridoxamine [extracellular space] <-> Pyridoxamine [periplasm]. Pyridoxamine diffusion extracellular to periplasm, no gene assigned.
- ATP [cytosol] + Water [cytosol] + Pyridoxamine [periplasm] -> ADP [cytosol] + proton [cytosol] + hydrogenphosphate [cytosol] + Pyridoxamine [cytosol]. Pyridoxamine transport via ECF transporter, periplasmatic, no gene assigned.
- Pyridoxine [extracellular space] <-> Pyridoxine [periplasm]. Pyridoxine diffusion extracellular to periplasm, no gene assigned.
- ATP [cytosol] + Water [cytosol] + Pyridoxine [periplasm] -> ADP [cytosol] + proton [cytosol] + hydrogenphosphate [cytosol] + Pyridoxine [cytosol]. Pyridoxine transport via ECF transporter, periplasmatic, no gene assigned.
- Pyridoxal [extracellular space] <-> Pyridoxal [periplasm]. Pyridoxal diffusion extracellular to periplasm, no gene assigned.
- ATP [cytosol] + Water [cytosol] + Pyridoxal [periplasm] -> ADP [cytosol] + proton [cytosol] + hydrogenphosphate [cytosol] + Pyridoxal [cytosol]. Pyridoxal transport via ECF transporter, periplasmatic, no gene assigned.
- Lactam N-Glucuronide Of R406 [extracellular space] <-> Lactam N-Glucuronide Of R406 [periplasm]. Lactam N-Glucuronide Of R406 diffusion extracellular to periplasm, no gene assigned.
- proton [periplasm] + Lactam N-Glucuronide Of R406 [periplasm] -> proton [cytosol] + Lactam N-Glucuronide Of R406 [cytosol]. Glucuronate transport in via proton symport Lactam N-Glucuronide Of R406, periplasmatic, no gene assigned.
- R406 [cytosol] -> R406 [periplasm]. beta-glucuronidase reaction product export R406, periplasmatic, no gene assigned.
- R406 [extracellular space] <-> R406 [periplasm]. R406 diffusion extracellular to periplasm, no gene assigned.
- Glucuronide R529 [extracellular space] <-> Glucuronide R529 [periplasm]. Glucuronide R529 diffusion extracellular to periplasm, no gene assigned.
- proton [periplasm] + Glucuronide R529 [periplasm] -> proton [cytosol] + Glucuronide R529 [cytosol]. Glucuronate transport in via proton symport Glucuronide R529, periplasmatic, no gene assigned.
- R529 [cytosol] -> R529 [periplasm]. beta-glucuronidase reaction product export R529, periplasmatic, no gene assigned.
- R529 [extracellular space] <-> R529 [periplasm]. R529 diffusion extracellular to periplasm, no gene assigned.
- R788 (Fostamatinib) [extracellular space] <-> R788 (Fostamatinib) [periplasm]. R788 (Fostamatinib) diffusion extracellular to periplasm, no gene assigned.
- regorafenib-N-ß-glucuronide [extracellular space] <-> regorafenib-N-ß-glucuronide [periplasm]. regorafenib-N-?î?Ö-glucuronide diffusion extracellular to periplasm, no gene assigned.
- proton [periplasm] + regorafenib-N-ß-glucuronide [periplasm] -> proton [cytosol] + regorafenib-N-ß-glucuronide [cytosol]. Glucuronate transport in via proton symport regorafenib-glucuronide, periplasmatic, no gene assigned.
- Regorafenib [cytosol] -> Regorafenib [periplasm]. beta-glucuronidase reaction product export regorafenib, periplasmatic, no gene assigned.
- Regorafenib [extracellular space] <-> Regorafenib [periplasm]. Regorafenib diffusion extracellular to periplasm, no gene assigned.
- Repaglinide Acyl-Beta-D-Glucuronide [extracellular space] <-> Repaglinide Acyl-Beta-D-Glucuronide [periplasm]. Repaglinide Acyl-Beta-D-Glucuronide diffusion extracellular to periplasm, no gene assigned.
- proton [periplasm] + Repaglinide Acyl-Beta-D-Glucuronide [periplasm] -> proton [cytosol] + Repaglinide Acyl-Beta-D-Glucuronide [cytosol]. Glucuronate transport in via proton symport Repaglinide Acyl-Beta-D-Glucuronide, periplasmatic, no gene assigned.
- Repaglinide [cytosol] -> Repaglinide [periplasm]. beta-glucuronidase reaction product export Repaglinide, periplasmatic, no gene assigned.
- Repaglinide [extracellular space] <-> Repaglinide [periplasm]. Repaglinide diffusion extracellular to periplasm, no gene assigned.
- Riboflavin [extracellular space] <-> Riboflavin [periplasm]. Riboflavin diffusion extracellular to periplasm, no gene assigned.
- proton [periplasm] + Riboflavin [periplasm] <-> proton [cytosol] + Riboflavin [cytosol]. riboflavin transport in via proton symport reversible, periplasmatic, no gene assigned.
- D-ribose [extracellular space] <-> D-ribose [periplasm]. D-ribose diffusion extracellular to periplasm, no gene assigned.
- ATP [cytosol] + Water [cytosol] + D-ribose [periplasm] -> ADP [cytosol] + proton [cytosol] + hydrogenphosphate [cytosol] + D-ribose [cytosol]. D-ribose transport via ABC system, periplasmatic (EC 3.6.3.17), no gene assigned.
- ATP [cytosol] + Water [cytosol] + D-ribose [cytosol] -> ADP [cytosol] + proton [cytosol] + hydrogenphosphate [cytosol] + D-ribose [periplasm]. D-ribose transport out via ABC system, periplasmatic, no gene assigned.
- L-Rhamnose [extracellular space] <-> L-Rhamnose [periplasm]. L-Rhamnose diffusion extracellular to periplasm, no gene assigned.
- proton [periplasm] + L-Rhamnose [periplasm] <-> proton [cytosol] + L-Rhamnose [cytosol]. L-rhamnose transport via proton symport, periplasmatic, no gene assigned.
- SKF 104557 Carbamyl Glucuronide [extracellular space] <-> SKF 104557 Carbamyl Glucuronide [periplasm]. SKF 104557 Carbamyl Glucuronide diffusion extracellular to periplasm, no gene assigned.
- proton [periplasm] + SKF 104557 Carbamyl Glucuronide [periplasm] -> proton [cytosol] + SKF 104557 Carbamyl Glucuronide [cytosol]. Glucuronate transport in via proton symport SKF 104557 Carbamyl Glucuronide, periplasmatic, no gene assigned.
- SKF 104557 (N-Despropyl Ropinirole) [cytosol] -> SKF 104557 (N-Despropyl Ropinirole) [periplasm]. beta-glucuronidase reaction product export SKF 104557  (N-Despropyl Ropinirole), periplasmatic, no gene assigned.
- SKF 104557 (N-Despropyl Ropinirole) [extracellular space] <-> SKF 104557 (N-Despropyl Ropinirole) [periplasm]. SKF 104557  (N-Despropyl Ropinirole) diffusion extracellular to periplasm, no gene assigned.
- SKF 96990 Glucuronide [extracellular space] <-> SKF 96990 Glucuronide [periplasm]. SKF 96990 Glucuronide diffusion extracellular to periplasm, no gene assigned.
- proton [periplasm] + SKF 96990 Glucuronide [periplasm] -> proton [cytosol] + SKF 96990 Glucuronide [cytosol]. Glucuronate transport in via proton symport SKF 96990 Glucuronide, periplasmatic, no gene assigned.
- SKF 96990 [cytosol] -> SKF 96990 [periplasm]. beta-glucuronidase reaction product export SKF 96990, periplasmatic, no gene assigned.
- SKF 96990 [extracellular space] <-> SKF 96990 [periplasm]. SKF 96990 diffusion extracellular to periplasm, no gene assigned.
- SKF 89124 Glucuronide [extracellular space] <-> SKF 89124 Glucuronide [periplasm]. SKF 89124 Glucuronide diffusion extracellular to periplasm, no gene assigned.
- proton [periplasm] + SKF 89124 Glucuronide [periplasm] -> proton [cytosol] + SKF 89124 Glucuronide [cytosol]. Glucuronate transport in via proton symport SKF 89124 Glucuronide, periplasmatic, no gene assigned.
- Hydroxy Ropinirole [cytosol] -> Hydroxy Ropinirole [periplasm]. beta-glucuronidase reaction product export Hydroxy Ropinirole, periplasmatic, no gene assigned.
- Hydroxy Ropinirole [extracellular space] <-> Hydroxy Ropinirole [periplasm]. Hydroxy Ropinirole diffusion extracellular to periplasm, no gene assigned.
- rosuvastatin-glucuronide [extracellular space] <-> rosuvastatin-glucuronide [periplasm]. rosuvastatin-glucuronide diffusion extracellular to periplasm, no gene assigned.
- proton [periplasm] + rosuvastatin-glucuronide [periplasm] -> proton [cytosol] + rosuvastatin-glucuronide [cytosol]. Glucuronate transport in via proton symport rosuvastatin-glucuronide, periplasmatic, no gene assigned.
- rosuvastatin [cytosol] -> rosuvastatin [periplasm]. beta-glucuronidase reaction product export rosuvastatin, periplasmatic, no gene assigned.
- rosuvastatin [extracellular space] <-> rosuvastatin [periplasm]. rosuvastatin diffusion extracellular to periplasm, no gene assigned.
- R-6-Hydroxywarfarin Glucuronate [extracellular space] <-> R-6-Hydroxywarfarin Glucuronate [periplasm]. R-6-Hydroxywarfarin Glucuronate diffusion extracellular to periplasm, no gene assigned.
- R-6-Hydroxywarfarin Glucuronate [periplasm] + proton [periplasm] -> R-6-Hydroxywarfarin Glucuronate [cytosol] + proton [cytosol]. Glucuronate transport in via proton symport R-6-Hydroxywarfarin Glucuronate, periplasmatic, no gene assigned.
- R-6-Hydroxywarfarin [cytosol] -> R-6-Hydroxywarfarin [periplasm]. beta-glucuronidase reaction product export R-6-Hydroxywarfarin, periplasmatic, no gene assigned.
- R-6-Hydroxywarfarin [extracellular space] <-> R-6-Hydroxywarfarin [periplasm]. R-6-Hydroxywarfarin diffusion extracellular to periplasm, no gene assigned.
- R-7-Hydroxy Warfarin Glucuronate [extracellular space] <-> R-7-Hydroxy Warfarin Glucuronate [periplasm]. R-7-Hydroxy Warfarin Glucuronate diffusion extracellular to periplasm, no gene assigned.
- R-7-Hydroxy Warfarin Glucuronate [periplasm] + proton [periplasm] -> R-7-Hydroxy Warfarin Glucuronate [cytosol] + proton [cytosol]. Glucuronate transport in via proton symport R-7-Hydroxy Warfarin Glucuronate, periplasmatic, no gene assigned.
- R-7-Hydroxywarfarin [cytosol] -> R-7-Hydroxywarfarin [periplasm]. beta-glucuronidase reaction product export R-7-Hydroxywarfarin, periplasmatic, no gene assigned.
- R-7-Hydroxywarfarin [extracellular space] <-> R-7-Hydroxywarfarin [periplasm]. R-7-Hydroxywarfarin diffusion extracellular to periplasm, no gene assigned.
- R-8-Hydroxywarfarin Glucuronate [extracellular space] <-> R-8-Hydroxywarfarin Glucuronate [periplasm]. R-8-Hydroxywarfarin Glucuronate diffusion extracellular to periplasm, no gene assigned.
- R-8-Hydroxywarfarin Glucuronate [periplasm] + proton [periplasm] -> R-8-Hydroxywarfarin Glucuronate [cytosol] + proton [cytosol]. Glucuronate transport in via proton symport R-8-Hydroxywarfarin Glucuronate, periplasmatic, no gene assigned.
- R-8-Hydroxywarfarin [cytosol] -> R-8-Hydroxywarfarin [periplasm]. beta-glucuronidase reaction product export R-8-Hydroxywarfarin, periplasmatic, no gene assigned.
- R-8-Hydroxywarfarin [extracellular space] <-> R-8-Hydroxywarfarin [periplasm]. R-8-Hydroxywarfarin diffusion extracellular to periplasm, no gene assigned.
- Salicin [extracellular space] <-> Salicin [periplasm]. Salicin diffusion extracellular to periplasm, no gene assigned.
- Phosphoenolpyruvate [cytosol] + Salicin [periplasm] -> Pyruvate [cytosol] + Salicin 6-phosphate [cytosol]. salicin transport via PEP:Pyr PTS, periplasmatic, no gene assigned.
- D-glucitol [extracellular space] <-> D-glucitol [periplasm]. D-glucitol diffusion extracellular to periplasm, no gene assigned.
- Phosphoenolpyruvate [cytosol] + D-glucitol [periplasm] -> Pyruvate [cytosol] + D-Sorbitol 6-phosphate [cytosol]. D sorbitol transport via PEPPyr PTS, periplasmatic, no gene assigned.
- Sb-611855 (Intermediate Of M3) [cytosol] -> Sb-611855 (Intermediate Of M3) [periplasm]. beta-glucuronidase reaction product export Sb-611855 (Intermediate Of M3), periplasmatic, no gene assigned.
- Sb-611855 (Intermediate Of M3) [extracellular space] <-> Sb-611855 (Intermediate Of M3) [periplasm]. Sb-611855 (Intermediate Of M3) diffusion extracellular to periplasm, no gene assigned.
- Sb_Y (Intermediate Of M4) [cytosol] -> Sb_Y (Intermediate Of M4) [periplasm]. beta-glucuronidase reaction product export Sb_Y (Intermediate Of M4), periplasmatic, no gene assigned.
- Sb_Y (Intermediate Of M4) [extracellular space] <-> Sb_Y (Intermediate Of M4) [periplasm]. Sb_Y (Intermediate Of M4) diffusion extracellular to periplasm, no gene assigned.
- SCH 488128 [extracellular space] <-> SCH 488128 [periplasm]. SCH 488128 diffusion extracellular to periplasm, no gene assigned.
- proton [periplasm] + SCH 488128 [periplasm] -> proton [cytosol] + SCH 488128 [cytosol]. Glucuronate transport in via proton symport SCH 488128, periplasmatic, no gene assigned.